Cardiolipin Biosynthesis CL(i-13:0/i-17:0/i-18:0/i-22:0) (SMP0058739, PW059665)

Organism: Homo sapiens
Category: Disease

Summary:
Cardiolipin (CL) is an important component of the inner mitochondrial membrane where it constitutes about 20% of the total lipid composition. It is essential for the optimal function of numerous enzymes that are involved in mitochondrial energy metabolism. (Wikipedia) Cardiolipin biosynthesis occurs mainly in the mitochondria, but there also exists an alternative synthesis route for CDP-diacylglycerol that takes place in the endoplasmic reticulum. This second route may supplement this pathway. All membrane-localized enzymes are coloured dark green in the image. First, dihydroxyacetone phosphate (or glycerone phosphate) from glycolysis is used by the cytosolic enzyme glycerol-3-phosphate dehydrogenase [NAD(+)] to synthesize sn-glycerol 3-phosphate. Second, the mitochondrial outer membrane enzyme glycerol-3-phosphate acyltransferase esterifies an acyl-group to the sn-1 position of sn-glycerol 3-phosphate to form 1-acyl-sn-glycerol 3-phosphate (lysophosphatidic acid or LPA). Third, the enzyme 1-acyl-sn-glycerol-3-phosphate acyltransferase converts LPA into phosphatidic acid (PA or 1,2-diacyl-sn-glycerol 3-phosphate) by esterifying an acyl-group to the sn-2 position of the glycerol backbone. PA is then transferred to the inner mitochondrial membrane to continue cardiolipin synthesis. Fourth, magnesium-dependent phosphatidate cytidylyltransferase catalyzes the conversion of PA into CDP-diacylglycerol. Fifth, CDP-diacylglycerol--glycerol-3-phosphate 3-phosphatidyltransferase synthesizes phosphatidylglycerophosphate (PGP). Sixth, phosphatidylglycerophosphatase and protein-tyrosine phosphatase dephosphorylates PGP to form phosphatidylglycerol (PG). Last, cardiolipin synthase catalyzes the synthesis of cardiolipin by transferring a phosphatidyl group from a second CDP-diacylglycerol to PG. It requires a divalent metal cation cofactor. Newly synthesized cardiolipins undergo remodeling, a process carried out by the enzyme tafazzin. A mutated tafazzin gene disrupts this post-synthetic remodeling and causes Barth syndrome (BTHS), an X-linked human disease (PMID: 16973164). BTHS patients seem to lack acyl specificity and consequently, many potential cardiolipin species can exist (PMID: 16226238).

Reactions and transport:
1. NADH + Dihydroxyacetone phosphate + Hydrogen Ion => NAD + Glycerol 3-phosphate; enzyme: Glycerol-3-phosphate dehydrogenase [NAD(+)], cytoplasmic (GPD1)
2. Isotridecanoyl-CoA + Glycerol 3-phosphate => Coenzyme A + LPA(i-13:0/0:0); enzyme: Glycerol-3-phosphate acyltransferase 1, mitochondrial (GPAM)
3. LPA(i-13:0/0:0) + Isoheptadecanoyl-CoA => Coenzyme A + PA(i-13:0/i-17:0); enzyme: 1-acyl-sn-glycerol-3-phosphate acyltransferase epsilon (AGPAT5)
4. Cytidine triphosphate + PA(i-13:0/i-17:0) => CDP-DG(i-13:0/i-17:0) + Pyrophosphate; enzyme: Phosphatidate cytidylyltransferase 2 (CDS2); EC 2.7.7.41
5. CDP-DG(i-13:0/i-17:0) + Glycerol 3-phosphate => Cytidine monophosphate + PGP(i-13:0/i-17:0); enzyme: CDP-diacylglycerol--glycerol-3-phosphate 3-phosphatidyltransferase, mitochondrial (PGS1); EC 2.7.8.5
6. Water + PGP(i-13:0/i-17:0) => PG(i-13:0/i-17:0) + Phosphate; enzyme: Phosphatidylglycerophosphatase and protein-tyrosine phosphatase 1 (PTPMT1)
7. PG(i-13:0/i-17:0) + CDP-DG(i-18:0/i-22:0) => Cytidine monophosphate + CL(i-13:0/i-17:0/i-18:0/i-22:0); enzyme: Cardiolipin synthase (CRLS1)

Linked pathways:
Glycolysis via Dihydroxyacetone phosphate

Proteins:
Phosphatidate cytidylyltransferase 2 (CDS2, O95674); Cardiolipin synthase (CRLS1, Q9UJA2); CDP-diacylglycerol--glycerol-3-phosphate 3-phosphatidyltransferase, mitochondrial (PGS1, Q32NB8); Glycerol-3-phosphate acyltransferase 1, mitochondrial (GPAM, Q9HCL2); Glycerol-3-phosphate dehydrogenase [NAD(+)], cytoplasmic (GPD1, P21695); Phosphatidylglycerophosphatase and protein-tyrosine phosphatase 1 (PTPMT1, Q8WUK0); 1-acyl-sn-glycerol-3-phosphate acyltransferase epsilon (AGPAT5, Q9NUQ2)

Metabolites:
CDP-DG(i-13:0/i-17:0); CDP-DG(i-18:0/i-22:0); CL(i-13:0/i-17:0/i-18:0/i-22:0); Coenzyme A; Cytidine monophosphate; Cytidine triphosphate; Dihydroxyacetone phosphate; Glycerol 3-phosphate; Hydrogen Ion; Isoheptadecanoyl-CoA; Isotridecanoyl-CoA; LPA(i-13:0/0:0); NAD; NADH; PA(i-13:0/i-17:0); PG(i-13:0/i-17:0); PGP(i-13:0/i-17:0); Phosphate; Pyrophosphate; Water

References:
PMID 16678169, PMID 21173190, PMID 22409430, PMID 18238778, PMID 16460752, PMID 24549054, PMID 7772607, PMID 14702039, PMID 17974005